Metabolic pathways - Flavobacterium oreochromis (part 4 of 4)
KEGG pathway foe01100
Organism: Flavobacterium oreochromis (Prokaryotes > Bacteria > Bacteroidota > Flavobacterium)
Projected from a reference pathway through KEGG orthologs, so not all of it need apply to this organism.

Further reactions
  Mercaptopyruvate <=> L-Cysteine. L-Cysteine + 2-Oxoglutarate <=> Mercaptopyruvate + Glutamate (R00896, EC 2.6.1.1). Catalysed by aspartate aminotransferase: JJC03_07230, JJC03_15290.
  L-Threonine O-3-phosphate <=> D-1-Aminopropan-2-ol O-phosphate. L-Threonine O-3-phosphate <=> D-1-Aminopropan-2-ol O-phosphate + CO2 (R06530, EC 4.1.1.81). Catalysed by threonine-phosphate decarboxylase: JJC03_16095.
  2-Oxoglutarate <=> Succinyl-CoA. 2-Oxoglutarate + CoA + NAD+ <=> Succinyl-CoA + CO2 + NADH + H+ (R08549, EC 1.2.1.105). Catalysed by 2-oxoglutarate dehydrogenase E1 component: JJC03_03980; dihydrolipoyl dehydrogenase: lpdA.
  L-Glutamine <=> D-Glutamine (R00579, EC 5.1.1.10). Catalysed by amino-acid racemase: JJC03_14755.
  L-Phenylalanine <=> 2-Phenylacetamide. L-Phenylalanine + Oxygen <=> 2-Phenylacetamide + CO2 (R00698, EC 1.11.1.21). Catalysed by catalase-peroxidase: katG (JJC03_13495).
  4-Coumaryl alcohol <=> p-Hydroxyphenyl lignin (R04007, EC 1.11.1.21). Catalysed by catalase-peroxidase: katG.
  Coniferyl alcohol <=> Guaiacyl lignin (R02596, EC 1.11.1.21). Catalysed by catalase-peroxidase: katG.
  Sinapyl alcohol <=> Syringyl lignin (R03919, EC 1.11.1.21). Catalysed by catalase-peroxidase: katG.
  Itaconate <=> Itaconyl-CoA. ATP + Itaconate + CoA <=> ADP + Orthophosphate + Itaconyl-CoA (R02404, EC 6.2.1.5). Catalysed by succinyl-CoA synthetase alpha subunit: sucD; succinyl-CoA synthetase beta subunit: sucC.
  GTP <=> Guanosine 3'-diphosphate 5'-triphosphate. ATP + GTP <=> AMP + Guanosine 3'-diphosphate 5'-triphosphate (R00429, EC 2.7.6.5). Catalysed by GTP diphosphokinase / guanosine-3',5'-bis(diphosphate) 3'-diphosphatase: JJC03_15340.
  Guanosine 3',5'-bis(diphosphate) <=> GDP. Guanosine 3',5'-bis(diphosphate) + H2O <=> GDP + Diphosphate (R00336, EC 3.1.7.2). Catalysed by GTP diphosphokinase / guanosine-3',5'-bis(diphosphate) 3'-diphosphatase: JJC03_15340.
  GTP <=> 3',5'-Cyclic GMP. GTP <=> 3',5'-Cyclic GMP + Diphosphate (R00434, EC 4.6.1.1). Catalysed by adenylate cyclase: JJC03_06555.
  Guanine <=> GMP. GMP + Diphosphate <=> Guanine + 5-Phospho-alpha-D-ribose 1-diphosphate (R01229, EC 2.4.2.8). Catalysed by hypoxanthine phosphoribosyltransferase: hpt (JJC03_01105).
  Xanthine <=> Xanthosine 5'-phosphate. Xanthosine 5'-phosphate + Diphosphate <=> Xanthine + 5-Phospho-alpha-D-ribose 1-diphosphate (R02142, EC 2.4.2.8). Catalysed by hypoxanthine phosphoribosyltransferase: hpt.
  Xanthosine 5'-phosphate <=> Xanthosine. Xanthosine 5'-phosphate + H2O <=> Xanthosine + Orthophosphate (R02719, EC 3.1.3.5). Catalysed by 5'/3'-nucleotidase: surE.
  Xanthosine <=> Xanthine. Xanthosine + Orthophosphate <=> Xanthine + alpha-D-Ribose 1-phosphate (R02297, EC 2.4.2.1). Catalysed by purine-nucleoside phosphorylase: JJC03_16175.
  dGTP <=> dGMP. dGTP + H2O <=> dGMP + Diphosphate (R01855, EC 3.6.1.-). Catalysed by XTP/dITP diphosphohydrolase: JJC03_11145.
  Deoxyguanosine <=> dGMP. dGMP + H2O <=> Deoxyguanosine + Orthophosphate (R01968, EC 3.1.3.5). Catalysed by 5'/3'-nucleotidase: surE.
  Deoxyguanosine <=> Guanine. Deoxyguanosine + Orthophosphate <=> Guanine + 2-Deoxy-D-ribose 1-phosphate (R01969, EC 2.4.2.1). Catalysed by purine-nucleoside phosphorylase: JJC03_16175.
  Dihydrofolate <=> Folate. Dihydrofolate + NAD+ <=> Folate + NADH + H+ (R02235, EC 1.5.1.3). Catalysed by dihydrofolate reductase: JJC03_02120.
  Folate <=> Tetrahydrofolate. Tetrahydrofolate + 2 NAD+ <=> Folate + 2 NADH + 2 H+ (R00937, EC 1.5.1.3). Catalysed by dihydrofolate reductase: JJC03_02120.
  Tetrahydrofolate <=> 10-Formyltetrahydrofolate. L-Methionyl-tRNA + 10-Formyltetrahydrofolate <=> Tetrahydrofolate + N-Formylmethionyl-tRNA (R03940, EC 2.1.2.9). Catalysed by methionyl-tRNA formyltransferase: JJC03_15410.
  Tetrahydrofolate <=> 5,10-Methenyltetrahydrofolate. 5'-Phosphoribosylglycinamide + 5,10-Methenyltetrahydrofolate + H2O <=> 5'-Phosphoribosyl-N-formylglycinamide + Tetrahydrofolate (R04326, EC 2.1.2.2). Catalysed by phosphoribosylglycinamide formyltransferase 1: JJC03_06430.
  Folate <=> Tetrahydrofolate. Tetrahydrofolate + 2 NADP+ <=> Folate + 2 NADPH + 2 H+ (R00940, EC 1.5.1.3). Catalysed by dihydrofolate reductase: JJC03_02120.
  Dihydrofolate <=> Folate. Dihydrofolate + NADP+ <=> Folate + NADPH + H+ (R02236, EC 1.5.1.3). Catalysed by dihydrofolate reductase: JJC03_02120.
  Adenosine <=> Adenine. Adenosine + Orthophosphate <=> Adenine + alpha-D-Ribose 1-phosphate (R01561, EC 2.4.2.1). Catalysed by purine-nucleoside phosphorylase: JJC03_16175.
  AMP <=> Adenine. AMP + Diphosphate <=> Adenine + 5-Phospho-alpha-D-ribose 1-diphosphate (R00190, EC 2.4.2.7). Catalysed by adenine phosphoribosyltransferase: JJC03_14130.
  ATP <=> 3',5'-Cyclic AMP. ATP <=> 3',5'-Cyclic AMP + Diphosphate (R00089, EC 4.6.1.1). Catalysed by adenylate cyclase: JJC03_06555.
  dADP <=> dAMP. ATP + dAMP <=> ADP + dADP (R01547, EC 2.7.4.3). Catalysed by adenylate kinase: JJC03_01100.
  dAMP <=> Deoxyadenosine. dAMP + H2O <=> Deoxyadenosine + Orthophosphate (R02088, EC 3.1.3.5). Catalysed by 5'/3'-nucleotidase: surE.
  Deoxyadenosine <=> Adenine. Deoxyadenosine + Orthophosphate <=> Adenine + 2-Deoxy-D-ribose 1-phosphate (R02557, EC 2.4.2.1). Catalysed by purine-nucleoside phosphorylase: JJC03_16175.
  dAMP <=> Deoxyadenosine. ATP + Deoxyadenosine <=> ADP + dAMP (R02089, EC 2.7.1.76). Catalysed by deoxyadenosine/deoxycytidine kinase: JJC03_02115.
  L-Methionine <=> L-Methionine S-oxide. L-Methionine + Thioredoxin disulfide + H2O <=> L-Methionine S-oxide + Thioredoxin (R02025, EC 1.8.4.14). Catalysed by L-methionine (R)-S-oxide reductase: JJC03_01775.
  Cob(I)yrinate a,c diamide <=> Adenosyl cobyrinate a,c diamide. Cob(I)yrinate a,c diamide + ATP <=> Adenosyl cobyrinate a,c diamide + Triphosphate (R05220, EC 2.5.1.17). Catalysed by cob(I)alamin adenosyltransferase: JJC03_10510, JJC03_15980.
  1-(5'-Phosphoribosyl)-5-amino-4-imidazolecarboxamide <=> 5-Amino-4-imidazolecarboxyamide. 1-(5'-Phosphoribosyl)-5-amino-4-imidazolecarboxamide + Diphosphate <=> 5-Amino-4-imidazolecarboxyamide + 5-Phospho-alpha-D-ribose 1-diphosphate (R04378, EC 2.4.2.7). Catalysed by adenine phosphoribosyltransferase: JJC03_14130.
  Hypoxanthine <=> Deoxyinosine. Deoxyinosine + Orthophosphate <=> Hypoxanthine + 2-Deoxy-D-ribose 1-phosphate (R02748, EC 2.4.2.1). Catalysed by purine-nucleoside phosphorylase: JJC03_16175.
  IMP <=> Hypoxanthine. IMP + Diphosphate <=> Hypoxanthine + 5-Phospho-alpha-D-ribose 1-diphosphate (R01132, EC 2.4.2.8). Catalysed by hypoxanthine phosphoribosyltransferase: hpt.
  Dimethylallyl diphosphate <=> tRNA containing 6-isopentenyladenosine. Dimethylallyl diphosphate + tRNA adenine <=> Diphosphate + tRNA containing 6-isopentenyladenosine (R01122, EC 2.5.1.75). Catalysed by tRNA dimethylallyltransferase: miaA (JJC03_11805).
  3-Methyl-2-oxobutanoic acid <=> L-Valine. L-Valine + H2O + NAD+ <=> 3-Methyl-2-oxobutanoic acid + Ammonia + NADH + H+ (R01434, EC 1.4.1.9). Catalysed by leucine dehydrogenase: JJC03_11580.
  3-Methyl-2-oxobutanoic acid <=> [Dihydrolipoyllysine-residue (2-methylpropanoyl)transferase] S-(2-methylpropanoyl)dihydrolipoyllysine. 3-Methyl-2-oxobutanoic acid + Enzyme N6-(lipoyl)lysine <=> [Dihydrolipoyllysine-residue (2-methylpropanoyl)transferase] S-(2-methylpropanoyl)dihydrolipoyllysine + CO2 (R01701, EC 1.2.4.4). Catalysed by 2-oxoisovalerate dehydrogenase E1 component: JJC03_14970.
  2-Oxobutanoate <=> 2-(alpha-Hydroxypropyl)thiamine diphosphate. 2-Oxobutanoate + Thiamin diphosphate <=> 2-(alpha-Hydroxypropyl)thiamine diphosphate + CO2 (R10996, EC 1.2.4.4). Catalysed by 2-oxoisovalerate dehydrogenase E1 component: JJC03_14970.
  2-(alpha-Hydroxypropyl)thiamine diphosphate <=> Enzyme N6-(S-propyldihydrolipoyl)lysine. 2-(alpha-Hydroxypropyl)thiamine diphosphate + Enzyme N6-(lipoyl)lysine <=> Enzyme N6-(S-propyldihydrolipoyl)lysine + Thiamin diphosphate (R10997, EC 1.2.4.4). Catalysed by 2-oxoisovalerate dehydrogenase E1 component: JJC03_14970.
  (S)-3-Methyl-2-oxopentanoic acid <=> L-Isoleucine. L-Isoleucine + NAD+ + H2O <=> (S)-3-Methyl-2-oxopentanoic acid + Ammonia + NADH + H+ (R02196, EC 1.4.1.9). Catalysed by leucine dehydrogenase: JJC03_11580.
  (S)-3-Methyl-2-oxopentanoic acid <=> [Dihydrolipoyllysine-residue (2-methylpropanoyl)transferase] S-(2-methylbutanoyl)dihydrolipoyllysine. (S)-3-Methyl-2-oxopentanoic acid + Enzyme N6-(lipoyl)lysine <=> [Dihydrolipoyllysine-residue (2-methylpropanoyl)transferase] S-(2-methylbutanoyl)dihydrolipoyllysine + CO2 (R04225, EC 1.2.4.4). Catalysed by 2-oxoisovalerate dehydrogenase E1 component: JJC03_14970.
  D-Fructose 1-phosphate <=> Glycerone phosphate. D-Fructose 1-phosphate <=> Glycerone phosphate + D-Glyceraldehyde (R02568, EC 4.1.2.13). Catalysed by fructose-bisphosphate aldolase, class II: fbaA.
  CMP <=> Cytidine. CMP + H2O <=> Cytidine + Orthophosphate (R00511, EC 3.1.3.5). Catalysed by 5'/3'-nucleotidase: surE.
  Cytidine <=> Uridine. Cytidine + H2O <=> Uridine + Ammonia (R01878, EC 3.5.4.5). Catalysed by cytidine deaminase: cdd (JJC03_08105).
  CMP <=> Cytidine. ATP + Cytidine <=> ADP + CMP (R00513, EC 2.7.1.48). Catalysed by uridine kinase: udk (JJC03_12005).
  CMP <=> Cytidine. UTP + Cytidine <=> UDP + CMP (R00516). Catalysed by uridine kinase: udk.
  CMP <=> Cytidine. GTP + Cytidine <=> GDP + CMP (R00517, EC 2.7.1.48). Catalysed by uridine kinase: udk.
  CMP <=> Cytidine. dATP + Cytidine <=> dADP + CMP (R01548). Catalysed by uridine kinase: udk.
  CMP <=> Cytidine. dGTP + Cytidine <=> dGDP + CMP (R02091). Catalysed by uridine kinase: udk.
  CMP <=> Cytidine. dCTP + Cytidine <=> dCDP + CMP (R02371). Catalysed by uridine kinase: udk.
  CMP <=> Cytidine. dUTP + Cytidine <=> dUDP + CMP (R02372). Catalysed by uridine kinase: udk.
  CDP <=> CMP. ATP + CMP <=> ADP + CDP (R00512, EC 2.7.4.25). Catalysed by CMP/dCMP kinase: JJC03_11285.
  dUMP <=> dCMP. dCMP + H2O <=> dUMP + Ammonia (R01663, EC 3.5.4.12). Catalysed by dCMP deaminase: JJC03_02970.
  L-Serine <=> D-Serine (R00589, EC 5.1.1.10). Catalysed by amino-acid racemase: JJC03_14755.
  L-Serine <=> Dehydroalanine. L-Serine <=> Dehydroalanine + H2O (R00590, EC 4.3.1.17). Catalysed by L-serine dehydratase: JJC03_14155.
  L-Serine <=> L-Cysteine. L-Serine + Hydrogen sulfide <=> L-Cysteine + H2O (R00891, EC 4.2.1.22). Catalysed by cystathionine beta-synthase: JJC03_08690, JJC03_14210.
  L-Serine <=> 5,10-Methylenetetrahydromethanopterin. L-Serine + 5,6,7,8-Tetrahydromethanopterin <=> 5,10-Methylenetetrahydromethanopterin + Glycine + H2O (R09099, EC 2.1.2.1). Catalysed by glycine hydroxymethyltransferase: JJC03_13400.
  Uroporphyrinogen I <=> Coproporphyrinogen I. Uroporphyrinogen I <=> Coproporphyrinogen I + 4 CO2 (R04972, EC 4.1.1.37). Catalysed by uroporphyrinogen decarboxylase: hemE.
  Protoporphyrin <=> Magnesium protoporphyrin. ATP + Protoporphyrin + Magnesium cation + H2O <=> ADP + Orthophosphate + Magnesium protoporphyrin + 2 H+ (R03877, EC 6.6.1.1). Catalysed by magnesium chelatase subunit I: JJC03_15990.
  Heme O <=> Heme A. Heme O + H2O + 2 Acceptor <=> Heme A + 2 Reduced acceptor (R07412, EC 1.17.99.9). Catalysed by heme a synthase: JJC03_16405.
  alpha-D-Ribose 1-phosphate <=> D-Ribose 5-phosphate (R01057, EC 5.4.2.2). Catalysed by phosphoglucomutase: JJC03_09450.
  UMP <=> Uridine. UMP + H2O <=> Uridine + Orthophosphate (R00963, EC 3.1.3.5). Catalysed by 5'/3'-nucleotidase: surE.
  UMP <=> Uracil. UMP + Diphosphate <=> Uracil + 5-Phospho-alpha-D-ribose 1-diphosphate (R00966, EC 2.4.2.9). Catalysed by uracil phosphoribosyltransferase: upp (JJC03_05805); pyrimidine operon attenuation protein / uracil phosphoribosyltransferase: JJC03_00180, pyrR (JJC03_11305).
  UMP <=> Uridine. UTP + Uridine <=> UDP + UMP (R00967). Catalysed by uridine kinase: udk.
  UMP <=> Uridine. GTP + Uridine <=> GDP + UMP (R00968, EC 2.7.1.48). Catalysed by uridine kinase: udk.
  UMP <=> Uridine. ITP + Uridine <=> IDP + UMP (R00970). Catalysed by uridine kinase: udk.
  UMP <=> Uridine. dGTP + Uridine <=> dGDP + UMP (R01880). Catalysed by uridine kinase: udk.
  UMP <=> Uridine. dTTP + Uridine <=> dTDP + UMP (R02097). Catalysed by uridine kinase: udk.
  UMP <=> Uridine. dCTP + Uridine <=> dCDP + UMP (R02327). Catalysed by uridine kinase: udk.
  UMP <=> Uridine. dUTP + Uridine <=> dUDP + UMP (R02332). Catalysed by uridine kinase: udk.
  Thiamin diphosphate <=> Thiamin monophosphate. Thiamin diphosphate + H2O <=> Thiamin monophosphate + Orthophosphate (R00615, EC 3.6.1.-). Catalysed by ribosome biogenesis GTPase / thiamine phosphate phosphatase: rsgA.
  Thiamin diphosphate <=> Thiamin triphosphate. Thiamin diphosphate + ADP <=> Thiamin triphosphate + AMP (R11319, EC 2.7.4.3). Catalysed by adenylate kinase: JJC03_01100.
  1-Phosphatidyl-D-myo-inositol <=> Inositol 1-phosphate. 1-Phosphatidyl-D-myo-inositol + H2O <=> Inositol 1-phosphate + 1,2-Diacyl-sn-glycerol (R03332, EC 4.6.1.13). Catalysed by 1-phosphatidylinositol phosphodiesterase: JJC03_04000.
  meso-2,6-Diaminoheptanedioate <=> UDP-N-acetylmuramoyl-L-alanyl-gamma-D-glutamyl-meso-2,6-diaminopimelate. ATP + UDP-N-acetylmuramoyl-L-alanyl-D-glutamate + meso-2,6-Diaminoheptanedioate <=> ADP + Orthophosphate + UDP-N-acetylmuramoyl-L-alanyl-gamma-D-glutamyl-meso-2,6-diaminopimelate (R02788, EC 6.3.2.13). Catalysed by UDP-N-acetylmuramoyl-L-alanyl-D-glutamate--2,6-diaminopimelate ligase: JJC03_01860.
  UDP-N-acetylmuramoyl-L-alanyl-gamma-D-glutamyl-meso-2,6-diaminopimelate <=> UDP-N-acetylmuramoyl-L-alanyl-D-glutamyl-6-carboxy-L-lysyl-D-alanyl-D-alanine. ATP + UDP-N-acetylmuramoyl-L-alanyl-gamma-D-glutamyl-meso-2,6-diaminopimelate + D-Alanyl-D-alanine <=> ADP + Orthophosphate + UDP-N-acetylmuramoyl-L-alanyl-D-glutamyl-6-carboxy-L-lysyl-D-alanyl-D-alanine (R04617, EC 6.3.2.10). Catalysed by UDP-N-acetylmuramoyl-tripeptide--D-alanyl-D-alanine ligase: murF (JJC03_08075).
  UDP-N-acetylmuramoyl-L-alanyl-D-glutamyl-6-carboxy-L-lysyl-D-alanyl-D-alanine <=> Undecaprenyl-diphospho-N-acetylmuramoyl-L-alanyl-D-glutamyl-meso-2,6-diaminopimeloyl-D-alanyl-D-alanine. UDP-N-acetylmuramoyl-L-alanyl-D-glutamyl-6-carboxy-L-lysyl-D-alanyl-D-alanine + di-trans,poly-cis-Undecaprenyl phosphate <=> UMP + Undecaprenyl-diphospho-N-acetylmuramoyl-L-alanyl-D-glutamyl-meso-2,6-diaminopimeloyl-D-alanyl-D-alanine (R05630, EC 2.7.8.13). Catalysed by phospho-N-acetylmuramoyl-pentapeptide-transferase: JJC03_01855.
  O-Succinyl-L-homoserine <=> 2-Oxobutanoate. O-Succinyl-L-homoserine + H2O <=> 2-Oxobutanoate + Succinate + Ammonia (R00999, EC 2.5.1.48). Catalysed by cystathionine gamma-synthase: JJC03_02090.
  O-Succinyl-L-homoserine <=> L-Homocysteine. O-Succinyl-L-homoserine + Hydrogen sulfide <=> L-Homocysteine + Succinate (R01288, EC 2.5.1.48). Catalysed by cystathionine gamma-synthase: JJC03_02090.
  L-Formylkynurenine <=> Formylanthranilate. L-Formylkynurenine + H2O <=> Formylanthranilate + L-Alanine (R03936, EC 3.7.1.3). Catalysed by kynureninase: kynU.
  Anthranilate <=> L-Kynurenine. L-Kynurenine + H2O <=> Anthranilate + L-Alanine (R00987, EC 3.7.1.3). Catalysed by kynureninase: kynU.
  3-Hydroxyanthranilate <=> Cinnavalininate. 2 3-Hydroxyanthranilate + 4 Oxygen <=> Cinnavalininate + 2 Superoxide + 2 Hydrogen peroxide + 2 H+ (R02670, EC 1.11.1.21, 1.11.1.6). Catalysed by catalase: JJC03_16700, JJC03_16705; catalase-peroxidase: katG.
  Nicotinate D-ribonucleotide <=> Nicotinate D-ribonucleoside. Nicotinate D-ribonucleotide + H2O <=> Nicotinate D-ribonucleoside + Orthophosphate (R03346, EC 3.1.3.5). Catalysed by 5'/3'-nucleotidase: surE.
  Nicotinate D-ribonucleoside <=> Nicotinate. Nicotinate D-ribonucleoside + Orthophosphate <=> Nicotinate + alpha-D-Ribose 1-phosphate + H+ (R02295, EC 2.4.2.1). Catalysed by purine-nucleoside phosphorylase: JJC03_16175.
  NAD+ <=> NADP+. ATP + NAD+ <=> ADP + NADP+ (R00104, EC 2.7.1.23). Catalysed by NAD+ kinase: JJC03_02755.
  NAD+ <=> Nicotinamide. NAD+ + Histone N6-acetyl-L-lysine + H2O <=> Nicotinamide + Histone-L-lysine + O-Acetyl-ADP-ribose + H+ (R10633, EC 2.3.1.286). Catalysed by NAD-dependent protein deacetylase/lipoamidase: JJC03_13725.
  NAD+ <=> Nicotinamide. NAD+ + Protein N6-acetyl-L-lysine + H2O <=> Nicotinamide + Protein lysine + O-Acetyl-ADP-ribose + H+ (R10634, EC 2.3.1.286). Catalysed by NAD-dependent protein deacetylase/lipoamidase: JJC03_13725.
  dGDP <=> dGMP. ATP + dGMP <=> ADP + dGDP (R02090, EC 2.7.4.8). Catalysed by guanylate kinase: gmk.
  dCDP <=> dCMP. ATP + dCMP <=> ADP + dCDP (R01665, EC 2.7.4.25). Catalysed by CMP/dCMP kinase: JJC03_11285.
  4-Methyl-2-oxopentanoate <=> L-Leucine. L-Leucine + H2O + NAD+ <=> 4-Methyl-2-oxopentanoate + Ammonia + NADH + H+ (R01088, EC 1.4.1.9). Catalysed by leucine dehydrogenase: JJC03_11580.
  Links Enzyme N6-(lipoyl)lysine + 4-Methyl-2-oxopentanoate and [Dihydrolipoyllysine-residue (2-methylpropanoyl)transferase] S-(3-methylbutanoyl)dihydrolipoyllysine. 4-Methyl-2-oxopentanoate + Enzyme N6-(lipoyl)lysine <=> [Dihydrolipoyllysine-residue (2-methylpropanoyl)transferase] S-(3-methylbutanoyl)dihydrolipoyllysine + CO2 (R01702, EC 1.2.4.4). Catalysed by 2-oxoisovalerate dehydrogenase E1 component: JJC03_14970.
  L-Arginine <=> D-Arginine (R00567, EC 5.1.1.10). Catalysed by amino-acid racemase: JJC03_14755.
  Indole <=> L-Tryptophan. L-Serine + Indole <=> L-Tryptophan + H2O (R00674, EC 4.2.1.20). Catalysed by tryptophan synthase alpha chain: JJC03_16260; tryptophan synthase beta chain: trpB.
  Thymidine <=> dTMP. ATP + Thymidine <=> ADP + dTMP (R01567, EC 2.7.1.21). Catalysed by thymidine kinase: JJC03_15705.
  Thymidine <=> dTMP. dTMP + H2O <=> Thymidine + Orthophosphate (R01569, EC 3.1.3.5). Catalysed by 5'/3'-nucleotidase: surE.
  3-Oxopimeloyl-CoA <=> Glutaryl-CoA. 3-Oxopimeloyl-CoA + CoA <=> Glutaryl-CoA + Acetyl-CoA (R05586, EC 2.3.1.16). Catalysed by acetyl-CoA acyltransferase: JJC03_13665.
  HCO3- <=> CO2. HCO3- + H+ <=> CO2 + H2O (R10092, EC 4.2.1.1). Catalysed by carbonic anhydrase: can (JJC03_01725), JJC03_01730; carbonic anhydrase: JJC03_01745.
  Tetrahydrobiopterin <=> 7,8-Dihydrobiopterin. Tetrahydrobiopterin + NADP+ <=> 7,8-Dihydrobiopterin + NADPH + H+ (R11765, EC 1.5.1.3). Catalysed by dihydrofolate reductase: JJC03_02120.
  L-2,4-Diaminobutanoate <=> 1,3-Diaminopropane. L-2,4-Diaminobutanoate <=> 1,3-Diaminopropane + CO2 (R07650, EC 4.1.1.86). Catalysed by L-2,4-diaminobutyrate decarboxylase: JJC03_00955.
  N-Acylsphingosine <=> Sphingomyelin. Sphingomyelin + H2O <=> N-Acylsphingosine + Choline phosphate (R02541, EC 3.1.4.12). Catalysed by sphingomyelin phosphodiesterase: JJC03_08150.
  Reduced FMN <=> Dimethylbenzimidazole. Reduced FMN + Oxygen <=> Dimethylbenzimidazole + D-Erythrose 4-phosphate + H2O (R09083, EC 1.13.11.79). Catalysed by 5,6-dimethylbenzimidazole synthase: bluB (JJC03_16025).
  sn-Glycerol 3-phosphate <=> Glycerone phosphate. sn-Glycerol 3-phosphate + NAD+ <=> Glycerone phosphate + NADH + H+ (R00842, EC 1.1.1.94). Catalysed by glycerol-3-phosphate dehydrogenase (NAD(P)+): JJC03_06260.
  sn-Glycerol 3-phosphate <=> Glycerone phosphate. sn-Glycerol 3-phosphate + NADP+ <=> Glycerone phosphate + NADPH + H+ (R00844, EC 1.1.1.94). Catalysed by glycerol-3-phosphate dehydrogenase (NAD(P)+): JJC03_06260.
  sn-Glycerol 3-phosphate <=> Glycerol. ATP + Glycerol <=> ADP + sn-Glycerol 3-phosphate (R00847, EC 2.7.1.30). Catalysed by glycerol kinase: glpK (JJC03_11390).
  1,2-Diacyl-sn-glycerol <=> Phosphatidate. ATP + 1,2-Diacyl-sn-glycerol <=> ADP + Phosphatidate (R02240, EC 2.7.1.107). Catalysed by diacylglycerol kinase (ATP): JJC03_16655.
  N-Acetyl-D-glucosamine 6-phosphate <=> N-Acetylmuramic acid 6-phosphate. (R)-Lactate + N-Acetyl-D-glucosamine 6-phosphate <=> N-Acetylmuramic acid 6-phosphate + H2O (R08555, EC 4.2.1.126). Catalysed by N-acetylmuramic acid 6-phosphate etherase: murQ (JJC03_12510).
  D-Glucose 6-phosphate <=> D-Fructose 6-phosphate (R00771, EC 5.3.1.9). Catalysed by glucose-6-phosphate isomerase: pgi.
  Cys-Gly <=> Glycine + L-Cysteine. Cys-Gly + H2O <=> L-Cysteine + Glycine (R00899, EC 3.4.13.-). Catalysed by dipeptidase D: JJC03_14975.
  R-S-Cysteinylglycine <=> S-Substituted L-cysteine. R-S-Cysteinylglycine + H2O <=> S-Substituted L-cysteine + Glycine (R04951, EC 3.4.13.-). Catalysed by dipeptidase D: JJC03_14975.
  Glutathione disulfide <=> Glutathione. Hydrogen peroxide + 2 Glutathione <=> Glutathione disulfide + 2 H2O (R00274, EC 1.11.1.9). Catalysed by glutathione peroxidase: JJC03_12100, JJC03_12105.
  Nitroalkane <=> Nitrite. Ethylnitronate + Oxygen + Reduced FMN <=> Acetaldehyde + Nitrite + FMN + H2O (R00025, EC 1.13.12.16). Catalysed by nitronate monooxygenase: JJC03_07740.
  L-Asparagine <=> L-Aspartate. ATP + L-Aspartate + L-Glutamine + H2O <=> AMP + Diphosphate + L-Asparagine + L-Glutamate (R00578, EC 6.3.5.4). Catalysed by asparagine synthase (glutamine-hydrolysing): asnB (JJC03_12620).
  ITP <=> IMP. ITP + H2O <=> IMP + Diphosphate (R00720, EC 3.6.1.66). Catalysed by XTP/dITP diphosphohydrolase: JJC03_11145.
  ITP <=> IDP. ATP + IDP <=> ADP + ITP (R00722, EC 2.7.4.6). Catalysed by nucleoside-diphosphate kinase: JJC03_12235.
  2-Oxosuccinamate <=> Oxaloacetate. 2-Oxosuccinamate + H2O <=> Oxaloacetate + Ammonia (R00348, EC 3.5.1.3). Catalysed by omega-amidase: JJC03_04840.
  Cob(I)alamin <=> Cobamide coenzyme. ATP + Cob(I)alamin <=> Triphosphate + Cobamide coenzyme (R01492, EC 2.5.1.17). Catalysed by cob(I)alamin adenosyltransferase: JJC03_10510, JJC03_15980.
  Deoxycytidine <=> dCMP. dCMP + H2O <=> Deoxycytidine + Orthophosphate (R01664, EC 3.1.3.5). Catalysed by 5'/3'-nucleotidase: surE.
  Deoxycytidine <=> dCMP. ATP + Deoxycytidine <=> ADP + dCMP (R01666, EC 2.7.1.74). Catalysed by deoxyadenosine/deoxycytidine kinase: JJC03_02115.
  (R)-S-Lactoylglutathione <=> (R)-Lactate. (R)-S-Lactoylglutathione + H2O <=> Glutathione + (R)-Lactate (R01736, EC 3.1.2.6). Catalysed by hydroxyacylglutathione hydrolase: JJC03_14270, JJC03_14275.
  O-Acetyl-L-homoserine <=> L-Homocysteine. O-Acetyl-L-homoserine + Thiosulfate + Thioredoxin + H+ <=> L-Homocysteine + Sulfite + Thioredoxin disulfide + Acetate (R02026). Catalysed by cystathionine gamma-synthase: JJC03_02090.
  Nicotinamide-beta-riboside <=> Nicotinamide. Nicotinamide-beta-riboside + Orthophosphate <=> Nicotinamide + alpha-D-Ribose 1-phosphate (R02294, EC 2.4.2.1). Catalysed by purine-nucleoside phosphorylase: JJC03_16175.
  Nicotinamide-beta-riboside <=> Nicotinamide D-ribonucleotide. Nicotinamide D-ribonucleotide + H2O <=> Nicotinamide-beta-riboside + Orthophosphate (R02323, EC 3.1.3.5). Catalysed by 5'/3'-nucleotidase: surE.
  Nicotinamide D-ribonucleotide <=> NAD+. ATP + Nicotinamide D-ribonucleotide <=> Diphosphate + NAD+ (R00137, EC 2.7.7.18). Catalysed by nicotinate-nucleotide adenylyltransferase: JJC03_06175.
  Nicotinamide D-ribonucleotide <=> Nicotinamide. Nicotinamide D-ribonucleotide + Diphosphate <=> Nicotinamide + 5-Phospho-alpha-D-ribose 1-diphosphate (R01271, EC 2.4.2.12). Catalysed by nicotinamide phosphoribosyltransferase: JJC03_06185.
  Deoxycytidine <=> Deoxyuridine. Deoxycytidine + H2O <=> Deoxyuridine + Ammonia (R02485, EC 3.5.4.5). Catalysed by cytidine deaminase: cdd.
  Deoxyuridine <=> dUMP. ATP + Deoxyuridine <=> ADP + dUMP (R02099, EC 2.7.1.21). Catalysed by thymidine kinase: JJC03_15705.
  Deoxyuridine <=> dUMP. dUMP + H2O <=> Deoxyuridine + Orthophosphate (R02102, EC 3.1.3.5). Catalysed by 5'/3'-nucleotidase: surE.
  Deoxyuridine <=> Uracil. Deoxyuridine + Orthophosphate <=> Uracil + 2-Deoxy-D-ribose 1-phosphate (R02484, EC 2.4.2.3, 2.4.2.1). Catalysed by uridine phosphorylase: JJC03_14955; purine-nucleoside phosphorylase: JJC03_16175.
  (R)-S-Lactoylglutathione <=> Methylglyoxal. (R)-S-Lactoylglutathione <=> Glutathione + Methylglyoxal (R02530, EC 4.4.1.5). Catalysed by lactoylglutathione lyase: JJC03_14750.
  beta-D-Fructose 6-phosphate <=> alpha-D-Glucose 6-phosphate. alpha-D-Glucose 6-phosphate <=> beta-D-Fructose 6-phosphate (R02740, EC 5.3.1.9). Catalysed by glucose-6-phosphate isomerase: pgi.
  2-Deoxy-D-ribose 5-phosphate <=> D-Glyceraldehyde 3-phosphate. 2-Deoxy-D-ribose 5-phosphate <=> D-Glyceraldehyde 3-phosphate + Acetaldehyde (R01066, EC 4.1.2.4). Catalysed by deoxyribose-phosphate aldolase: deoC (JJC03_02900).
  3-Oxoacyl-[acyl-carrier protein] <=> (3R)-3-Hydroxyacyl-[acyl-carrier protein]. (3R)-3-Hydroxyacyl-[acyl-carrier protein] + NADP+ <=> 3-Oxoacyl-[acyl-carrier protein] + NADPH + H+ (R02767, EC 1.1.1.100). Catalysed by 3-oxoacyl-[acyl-carrier protein] reductase: fabG.
  (3R)-3-Hydroxyacyl-[acyl-carrier protein] <=> trans-2,3-Dehydroacyl-[acyl-carrier protein]. (3R)-3-Hydroxyacyl-[acyl-carrier protein] <=> trans-2,3-Dehydroacyl-[acyl-carrier protein] + H2O (R10208, EC 4.2.1.59). Catalysed by 3-hydroxyacyl-[acyl-carrier-protein] dehydratase: JJC03_01545; UDP-3-O-[3-hydroxymyristoyl] N-acetylglucosamine deacetylase / 3-hydroxyacyl-[acyl-carrier-protein] dehydratase: JJC03_11225.
  UDP-N-acetylmuramoyl-L-alanyl-gamma-D-glutamyl-L-lysine <=> UDPMurNAc(oyl-L-Ala-D-gamma-Glu-L-Lys-D-Ala-D-Ala). ATP + UDP-N-acetylmuramoyl-L-alanyl-gamma-D-glutamyl-L-lysine + D-Alanyl-D-alanine <=> ADP + Orthophosphate + UDPMurNAc(oyl-L-Ala-D-gamma-Glu-L-Lys-D-Ala-D-Ala) (R04573, EC 6.3.2.10). Catalysed by UDP-N-acetylmuramoyl-tripeptide--D-alanyl-D-alanine ligase: murF.
  UDPMurNAc(oyl-L-Ala-D-gamma-Glu-L-Lys-D-Ala-D-Ala) <=> MurAc(oyl-L-Ala-D-gamma-Glu-L-Lys-D-Ala-D-Ala)-diphospho-undecaprenol. UDPMurNAc(oyl-L-Ala-D-gamma-Glu-L-Lys-D-Ala-D-Ala) + di-trans,poly-cis-Undecaprenyl phosphate <=> UMP + MurAc(oyl-L-Ala-D-gamma-Glu-L-Lys-D-Ala-D-Ala)-diphospho-undecaprenol (R05629, EC 2.7.8.13). Catalysed by phospho-N-acetylmuramoyl-pentapeptide-transferase: JJC03_01855.
  XTP <=> Xanthosine 5'-phosphate. XTP + H2O <=> Xanthosine 5'-phosphate + Diphosphate (R02720, EC 3.6.1.66). Catalysed by XTP/dITP diphosphohydrolase: JJC03_11145.
  O-Acetyl-L-homoserine <=> L-Cystathionine. O-Acetyl-L-homoserine + L-Cysteine <=> L-Cystathionine + Acetate (R03217, EC 2.5.1.48). Catalysed by cystathionine gamma-synthase: JJC03_02090.
  3'-AMP <=> Adenosine. 3'-AMP + H2O <=> Adenosine + Orthophosphate (R01562, EC 3.1.3.6). Catalysed by 5'/3'-nucleotidase: surE.
  3'-UMP <=> Uridine. 3'-UMP + H2O <=> Uridine + Orthophosphate (R01877, EC 3.1.3.6). Catalysed by 5'/3'-nucleotidase: surE.
  D-Allose 6-phosphate <=> D-Allulose 6-phosphate (R09030, EC 5.3.1.6). Catalysed by ribose 5-phosphate isomerase B: JJC03_05285.
  Glutaminyl-tRNA <=> L-Glutamine. ATP + L-Glutamine + tRNA(Gln) <=> AMP + Diphosphate + Glutaminyl-tRNA (R03652, EC 6.1.1.18). Catalysed by glutaminyl-tRNA synthetase: JJC03_05245.
  3'-CMP <=> Cytidine. 3'-CMP + H2O <=> Cytidine + Orthophosphate (R02370, EC 3.1.3.6). Catalysed by 5'/3'-nucleotidase: surE.
  L-Selenocysteine <=> L-Selenocystathionine. O-Phosphorylhomoserine + L-Selenocysteine <=> L-Selenocystathionine + Orthophosphate (R04944, EC 2.5.1.48). Catalysed by cystathionine gamma-synthase: JJC03_02090.
  L-Selenocystathionine <=> Selenohomocysteine. L-Selenocystathionine + H2O <=> Selenohomocysteine + Ammonia + Pyruvate (R04941, EC 4.4.1.13). Catalysed by cysteine-S-conjugate beta-lyase: JJC03_02100.
  Selenohomocysteine <=> L-Selenomethionine. Selenohomocysteine + 5-Methyltetrahydropteroyltri-L-glutamate <=> L-Selenomethionine + Tetrahydropteroyltri-L-glutamate (R09365, EC 2.1.1.13). Catalysed by 5-methyltetrahydrofolate--homocysteine methyltransferase: JJC03_01970.
  L-Selenomethionine <=> Selenomethionyl-tRNA(Met). ATP + L-Selenomethionine + tRNA(Met) <=> AMP + Diphosphate + Selenomethionyl-tRNA(Met) (R04773, EC 6.1.1.10). Catalysed by methionyl-tRNA synthetase: metG (JJC03_05645), JJC03_16545.
  L-Selenocysteine <=> L-Selenocystathionine. O-Succinyl-L-homoserine + L-Selenocysteine <=> L-Selenocystathionine + Succinate (R04946, EC 2.5.1.48). Catalysed by cystathionine gamma-synthase: JJC03_02090.
  Guanosine 3'-phosphate <=> Guanosine. Guanosine 3'-phosphate + H2O <=> Guanosine + Orthophosphate (R02148, EC 3.1.3.6). Catalysed by 5'/3'-nucleotidase: surE.
  L-Allothreonine <=> Glycine. L-Allothreonine <=> Glycine + Acetaldehyde (R06171, EC 4.1.2.48). Catalysed by threonine aldolase: JJC03_16300.
  (6Z,9Z,12Z)-Octadecatrienoic acid <=> Linoleate. Linoleate + 2 Reduced ferredoxin + Oxygen + 2 H+ <=> (6Z,9Z,12Z)-Octadecatrienoic acid + 2 Oxidized ferredoxin + 2 H2O (R07063, EC 1.14.19.46). Catalysed by sn-1 linoleoyl-lipid 6-desaturase: JJC03_07225.
  (S)-2-Aminobutanoate <=> 2-Oxobutanoate. (S)-2-Aminobutanoate + 2-Oxoglutarate <=> 2-Oxobutanoate + L-Glutamate (R10991, EC 2.6.1.42). Catalysed by branched-chain amino acid aminotransferase: JJC03_09070, JJC03_11465.
  H. pylori KDO2-lipid IVA <=> Stearoyl-KDO2-lipid IVA. Octadecanoyl-[acyl-carrier protein] + H. pylori KDO2-lipid IVA <=> Stearoyl-KDO2-lipid IVA + Acyl-carrier protein (R12193, EC 2.3.1.-). Catalysed by Kdo2-lipid IVA lauroyltransferase/acyltransferase: JJC03_14985.
  Acyl-[acyl-carrier protein] + Malonyl-[acyl-carrier protein] <=> 3-Oxoacyl-[acyl-carrier protein] + CO2 + Acyl-carrier protein (R02768, EC 2.3.1.179, 2.3.1.41). Catalysed by 3-oxoacyl-[acyl-carrier-protein] synthase I: JJC03_01590, JJC03_01650; 3-oxoacyl-[acyl-carrier-protein] synthase II: JJC03_01575, fabF.

Other genes on the map
  JJC03_13065: CcoQ/FixQ family Cbb3-type cytochrome c oxidase assembly chaperone [K00407]
  atpB (JJC03_05855): F0F1 ATP synthase subunit A [K02108]
  JJC03_05865: F0F1 ATP synthase subunit B [K02109]
  JJC03_05860: ATP synthase F0 subunit C [K02110]
  JJC03_05875: F0F1 ATP synthase subunit alpha [K02111; EC 7.1.2.2, 7.2.2.1]
  JJC03_06120: F0F1 ATP synthase subunit beta [K02112; EC 7.1.2.2, 7.2.2.1]
  atpH (JJC03_05870): ATP synthase F1 subunit delta [K02113]
  JJC03_06125: F0F1 ATP synthase subunit epsilon [K02114]
  JJC03_07025: cbb3-type cytochrome c oxidase subunit I [K02274; EC 7.1.1.9]
  JJC03_07020: cytochrome c oxidase subunit II [K02275; EC 7.1.1.9]
  JJC03_02855: cytochrome c oxidase subunit 3 [K02276; EC 7.1.1.9]
  JJC03_02860: cytochrome c oxidase subunit 3 [K02276; EC 7.1.1.9]
  JJC03_01865: transpeptidase family protein [K03587; EC 3.4.16.4]
  JJC03_11080: NAD(P)/FAD-dependent oxidoreductase [K03885; EC 1.6.5.9]
  JJC03_05515: PBP1A family penicillin-binding protein [K05366; EC 2.4.99.28, 3.4.16.4]
  pbpC (JJC03_01190): penicillin-binding protein 1C [K05367; EC 2.4.99.28]
  mrdA (JJC03_02250): penicillin-binding protein 2 [K05515; EC 3.4.16.4]
  JJC03_04165: c-type cytochrome [K08738]
  ccoN (JJC03_13060): cytochrome-c oxidase, cbb3-type subunit I [K15862; EC 7.1.1.9]

Modules complete in this genome
  Tryptophan biosynthesis, chorismate => tryptophan (M00023)
  Guanine ribonucleotide biosynthesis, IMP => GDP,GTP (M00050)
  Deoxyribonucleotide biosynthesis, ADP/GDP/CDP/UDP => dATP/dGTP/dCTP/dUTP (M00053)
  beta-Oxidation, acyl-CoA synthesis (M00086)
  Histidine degradation, histidine => N-formiminoglutamate => glutamate (M00045)
  Gluconeogenesis, oxaloacetate => fructose-6P (M00003)
  PRPP biosynthesis, ribose-5P => PRPP (M00005)
  Pentose phosphate pathway, non-oxidative phase, fructose-6P => ribose-5P (M00007)
  Lycopene biosynthesis, geranylgeranyl-PP => lycopene (M00097)
  Cytochrome c oxidase, prokaryotes (M00155)
  Leucine biosynthesis, 2-oxoisovalerate => 2-oxoisocaproate (M00432)
  Fatty acid biosynthesis, initiation (M00082)
  Fatty acid biosynthesis, elongation (M00083)
  Siroheme biosynthesis, glutamyl-tRNA => siroheme (M00846)
  dTDP-L-Rha biosynthesis, Glc-1P => dTDP-L-Rha (M00793)
  Lipoic acid biosynthesis, plants and bacteria, octanoyl-ACP => dihydrolipoyl-E2/H (M00881)
  GDP-Man biosynthesis, Fru-6P => GDP-Man (M01000)

Related pathways
  Glycolysis / Gluconeogenesis; Citrate cycle (TCA cycle); Pentose phosphate pathway; Pentose and glucuronate interconversions; Fructose and mannose metabolism; Fatty acid biosynthesis; Fatty acid degradation; Ubiquinone and other terpenoid-quinone biosynthesis; Oxidative phosphorylation; Arginine biosynthesis; Purine metabolism; Pyrimidine metabolism; Alanine, aspartate and glutamate metabolism; Glycine, serine and threonine metabolism; Monobactam biosynthesis; Cysteine and methionine metabolism; Valine, leucine and isoleucine degradation; Valine, leucine and isoleucine biosynthesis; Lysine biosynthesis; Lysine degradation; Arginine and proline metabolism; Histidine metabolism; Tyrosine metabolism; Phenylalanine metabolism; Benzoate degradation; Tryptophan metabolism; Phenylalanine, tyrosine and tryptophan biosynthesis; Novobiocin biosynthesis; beta-Alanine metabolism; Selenocompound metabolism; D-Amino acid metabolism; Glutathione metabolism; Starch and sucrose metabolism; Amino sugar and nucleotide sugar metabolism; Streptomycin biosynthesis; Polyketide sugar unit biosynthesis; Acarbose and validamycin biosynthesis; Lipopolysaccharide biosynthesis; O-Antigen nucleotide sugar biosynthesis; Exopolysaccharide biosynthesis; Peptidoglycan biosynthesis; Glycerolipid metabolism; Inositol phosphate metabolism; Glycerophospholipid metabolism; alpha-Linolenic acid metabolism; Pyruvate metabolism; Glyoxylate and dicarboxylate metabolism; Propanoate metabolism; Butanoate metabolism; C5-Branched dibasic acid metabolism; One carbon pool by folate; Methane metabolism; Carbon fixation by Calvin cycle; Other carbon fixation pathways; Thiamine metabolism; Riboflavin metabolism; Nicotinate and nicotinamide metabolism; Pantothenate and CoA biosynthesis; Biotin metabolism; Lipoic acid metabolism; Folate biosynthesis; Porphyrin metabolism; Terpenoid backbone biosynthesis; Carotenoid biosynthesis; Pinene, camphor and geraniol degradation; Nitrogen metabolism; Sulfur metabolism; Biosynthesis of unsaturated fatty acids
